Selenocompound metabolism in Chlamydia psittaci 08DC60
Subsystem of Path2Models BMID000000142238, a genome-scale metabolic model of Chlamydia psittaci 08DC60. It holds 5 reactions and 3 genes.
The model assigns no subsystems; reactions are grouped by the KEGG pathway of their KEGG reaction, so a group may be only a fragment of its pathway. Arrows are two-way because the pipeline did not curate directions.

1. Hydrogen selenide:NADP+ oxidoreductase, EC 1.8.1.2, 1.8.1.9
   2 H(+) + 3 H2O + 3 NADP(+) + hydrogen selenide <-> 5 H(+) + selenous acid + 3 NADPH  (intracellular)
   Genes: CPS0D_0513
   KEGG R03596

2. Selenomethionine:tRNAMet ligase (AMP-forming), EC 6.1.1.10
   diphosphate(3-) + AMP + Sem-tRNA(Met) <-> L-selenomethionine + ATP + tRNA(Met)  (intracellular)
   Genes: CPS0D_0707
   KEGG R04773

3. L-selenocysteine selenide-lyase (L-alanine-forming), EC 4.4.1.16
   H(+) + L-alanine zwitterion + an oxidized electron acceptor + hydrogen selenide <-> AH2 + L-selenocysteine zwitterion  (intracellular)
   Genes: CPS0D_0064
   KEGG R03599

4. Se-methyl-L-selenocysteine methaneselenol-lyase (deaminating; pyruvate-forming), EC 4.4.1.16
   H2O + Se-methyl-L-selenocysteine zwitterion <-> NH4(+) + pyruvate + methylselenol  (intracellular)
   Genes: CPS0D_0064
   KEGG R09366

5. methaneselenol:NADP+ oxidoreductase, EC 1.8.1.9
   2 H2O + 2 NADP(+) + methylselenol <-> 2 H(+) + Methylselenic acid + 2 NADPH  (intracellular)
   Genes: CPS0D_0513
   KEGG R09372